# Metabolic pathways - Acetobacter pasteurianus IFO 3283-01-42C (part 7 of 7)
KEGG pathway apw01100
Organism: Acetobacter pasteurianus IFO 3283-01-42C (Prokaryotes > Bacteria > Alphaproteobacteria > Acetobacter)
Genes are placed on KEGG's reference pathway by orthology. The organism may not use every step.

Other genes on the map:
  APA42C_05990: NADH dehydrogenase [K03885; EC 1.6.5.9]
  APA42C_20530: NADH dehydrogenase [K03885; EC 1.6.5.9]
  APA42C_00650: penicillin-binding protein 1A [K05366; EC 2.4.99.28, 3.4.16.4]
  ftsI (APA42C_00730): cell division transpeptidase protein FtsI [K05515; EC 3.4.16.4]
  APA42C_02790: D-alanyl-D-alanine serine-type carboxypeptidase [K07258; EC 3.4.16.4]
  APA42C_11440: D-alanyl-D-alanine serine-type carboxypeptidase [K07258; EC 3.4.16.4]
  APA42C_11890: cytochrome c [K08738]

Modules complete in this genome:
  Valine/isoleucine biosynthesis, pyruvate => valine / 2-oxobutanoate => isoleucine (M00019)
  Serine biosynthesis, glycerate-3P => serine (M00020)
  Cysteine biosynthesis, serine => cysteine (M00021)
  Shikimate pathway, phosphoenolpyruvate + erythrose-4P => chorismate (M00022)
  Tryptophan biosynthesis, chorismate => tryptophan (M00023)
  Histidine biosynthesis, PRPP => histidine (M00026)
  Ornithine biosynthesis, glutamate => ornithine (M00028)
  Pyrimidine degradation, uracil => beta-alanine, thymine => 3-aminoisobutanoate (M00046)
  De novo purine biosynthesis, PRPP + glutamine => IMP (M00048)
  Adenine ribonucleotide biosynthesis, IMP => ADP,ATP (M00049)
  Guanine ribonucleotide biosynthesis, IMP => GDP,GTP (M00050)
  Pyrimidine ribonucleotide biosynthesis, UMP => UDP/UTP,CDP/CTP (M00052)
  Deoxyribonucleotide biosynthesis, ADP/GDP/CDP/UDP => dATP/dGTP/dCTP/dUTP (M00053)
  NADH:quinone oxidoreductase, prokaryotes (M00144)
  Succinate dehydrogenase, prokaryotes (M00149)
  Citrate cycle, first carbon oxidation, oxaloacetate => 2-oxoglutarate (M00010)
  Citrate cycle, second carbon oxidation, 2-oxoglutarate => oxaloacetate (M00011)
  Glycolysis, core module involving three-carbon compounds (M00002)
  Pentose phosphate pathway (Pentose phosphate cycle) (M00004)
  PRPP biosynthesis, ribose-5P => PRPP (M00005)
  Pentose phosphate pathway, oxidative phase, glucose-6P => ribulose-5P (M00006)
  Glutathione biosynthesis, glutamate => glutathione (M00118)
  Pentose phosphate pathway, non-oxidative phase, fructose-6P => ribose-5P (M00007)
  Citrate cycle (TCA cycle, Krebs cycle) (M00009)
  Proline biosynthesis, glutamate => proline (M00015)
  Lysine biosynthesis, succinyl-DAP pathway, aspartate => lysine (M00016)
  Threonine biosynthesis, aspartate => homoserine => threonine (M00018)
  Coenzyme A biosynthesis, pantothenate => CoA (M00120)
  Cobalamin biosynthesis, cobyrinate a,c-diamide => cobalamin (M00122)
  Biotin biosynthesis, pimeloyl-ACP/CoA => biotin (M00123)
  Assimilatory sulfate reduction, sulfate => H2S (M00176)
  Cytochrome bc1 complex respiratory unit (M00151)
  Glycine cleavage system (M00621)
  Cytochrome o ubiquinol oxidase (M00417)
  Nicotinate degradation, nicotinate => fumarate (M00622)
  Isoleucine biosynthesis, threonine => 2-oxobutanoate => isoleucine (M00570)
  Pimeloyl-ACP biosynthesis, BioC-BioH pathway, malonyl-ACP => pimeloyl-ACP (M00572)
  Phosphate acetyltransferase-acetate kinase pathway, acetyl-CoA => acetate (M00579)
  Leucine biosynthesis, 2-oxoisovalerate => 2-oxoisocaproate (M00432)
  Fatty acid biosynthesis, initiation (M00082)
  Fatty acid biosynthesis, elongation (M00083)
  Pyruvate oxidation, pyruvate => acetyl-CoA (M00307)
  Phosphatidylcholine (PC) biosynthesis, PE => PC (M00091)
  Phosphatidylethanolamine (PE) biosynthesis, PA => PS => PE (M00093)
  CAM (Crassulacean acid metabolism), light (M00169)
  Arginine biosynthesis, ornithine => arginine (M00844)
  dTDP-L-Rha biosynthesis, Glc-1P => dTDP-L-Rha (M00793)
  Lipoic acid biosynthesis, plants and bacteria, octanoyl-ACP => dihydrolipoyl-E2/H (M00881)
  Molybdenum cofactor biosynthesis, GTP => molybdenum cofactor (M00880)
  Pyrimidine deoxyribonucleotide biosynthesis, UDP => dTTP (M00938)
  Proline degradation, proline => glutamate (M00970)
  Guanine ribonucleotide degradation, GMP => Urate (M00959)
  UDP-GlcNAc biosynthesis, prokaryotes, Fru-6P => UDP-GlcNAc (M00909)
  UDP-MurNAc biosynthesis, Fru-6P => UDP-MurNAc (M00995)
  PreQ1 biosynthesis, GTP => 7-Aminomethyl-7-deazaguanine (M00988)
  UDP-GlcA/GalA biosynthesis, UDP-Glc => UDP-GlcA => UDP-GalA (M00999)
  UDP-Galf biosynthesis, UDP-Glc => UDP-Galf (M01004)
  Methylcitrate cycle (M00982)
  GDP-Man biosynthesis, Fru-6P => GDP-Man (M01000)

Related pathways:
  Glycolysis / Gluconeogenesis; Citrate cycle (TCA cycle); Pentose phosphate pathway; Pentose and glucuronate interconversions; Fructose and mannose metabolism; Galactose metabolism; Ascorbate and aldarate metabolism; Fatty acid biosynthesis; Fatty acid degradation; Mycolic acid biosynthesis; Ubiquinone and other terpenoid-quinone biosynthesis; Oxidative phosphorylation; Arginine biosynthesis; Purine metabolism; Pyrimidine metabolism; Alanine, aspartate and glutamate metabolism; Glycine, serine and threonine metabolism; Monobactam biosynthesis; Cysteine and methionine metabolism; Valine, leucine and isoleucine degradation; Valine, leucine and isoleucine biosynthesis; Lysine biosynthesis; Lysine degradation; Arginine and proline metabolism; Carbapenem biosynthesis; Histidine metabolism; Tyrosine metabolism; Phenylalanine metabolism; Chlorocyclohexane and chlorobenzene degradation; Fluorobenzoate degradation; Tryptophan metabolism; Phenylalanine, tyrosine and tryptophan biosynthesis; Novobiocin biosynthesis; beta-Alanine metabolism; Taurine and hypotaurine metabolism; Selenocompound metabolism; Cyanoamino acid metabolism; D-Amino acid metabolism; Glutathione metabolism; Starch and sucrose metabolism; Other glycan degradation; Amino sugar and nucleotide sugar metabolism; Streptomycin biosynthesis; Polyketide sugar unit biosynthesis; Acarbose and validamycin biosynthesis; Lipopolysaccharide biosynthesis; Biosynthesis of various nucleotide sugars; Exopolysaccharide biosynthesis; Peptidoglycan biosynthesis; Teichoic acid biosynthesis; Glycerolipid metabolism; Inositol phosphate metabolism; Glycerophospholipid metabolism; Arabinogalactan biosynthesis - Mycobacterium; Sphingolipid metabolism; Pyruvate metabolism; Toluene degradation; Chloroalkane and chloroalkene degradation; Naphthalene degradation; Aminobenzoate degradation; Glyoxylate and dicarboxylate metabolism; Nitrotoluene degradation; Propanoate metabolism; Styrene degradation; Butanoate metabolism; C5-Branched dibasic acid metabolism; One carbon pool by folate; Methane metabolism; Carbon fixation by Calvin cycle; Other carbon fixation pathways; Thiamine metabolism; Riboflavin metabolism; Vitamin B6 metabolism; Nicotinate and nicotinamide metabolism; Pantothenate and CoA biosynthesis; Biotin metabolism; Lipoic acid metabolism; Folate biosynthesis; Porphyrin metabolism; Terpenoid backbone biosynthesis; Carotenoid biosynthesis; Sesquiterpenoid and triterpenoid biosynthesis; Nitrogen metabolism; Sulfur metabolism; Biosynthesis of various plant secondary metabolites; Biosynthesis of unsaturated fatty acids
